One subsystem of SRR9222053.asm1 (Gibbons-Lab/2021_microbiome_course_data), a genome-scale metabolic model of an organism or community that the file does not name: 11 reactions and 16 genes.
The model file names no subsystems; reactions are grouped by the subsystem or pathway that their identifiers have in BiGG, VMH, KEGG or MetaCyc, so a group may be only a fragment of its pathway.

1. ATP synthase (four protons for one ATP) (periplasm), EC 3.6.3.14
   ADP [cytosol] + 4 H+ [periplasm] + Phosphate [cytosol] <=> ATP [cytosol] + H2O [cytosol] + 3 H+ [cytosol]
   Genes: (k141_693_94 and k141_693_97 and k141_693_98 and k141_693_99) or (k141_554_67 and k141_693_100 and k141_693_94 and k141_693_98 and k141_693_99)
   MetaNetX MNXR96136

2. Calcium transport via ABC system, EC 3.6.3.8
   ATP [cytosol] + Calcium [extracellular space] + H2O [cytosol] => ADP [cytosol] + Calcium [cytosol] + H+ [cytosol] + Phosphate [cytosol]
   Genes: k141_332_19
   Rhea 18105, 18106; MetaNetX MNXR96434

3. Cytochrome oxidase bd (menaquinol-8: 2 protons) (periplasm)
   2 H+ [cytosol] + Menaquinol 8 [cytosol] + 0.5 O2 [cytosol] => H2O [cytosol] + 2 H+ [periplasm] + Menaquinone 8 [cytosol]
   Genes: k141_251_7
   MetaNetX MNXR97032

4. NADH dehydrogenase (ubiquinone-8 )
   H+ + NADH + Ubiquinone-8 => NAD+ + Ubiquinol-8  (cytosol)
   Genes: k141_665_63
   Rhea 29107, 29108; MetaNetX MNXR101872

5. NAD transhydrogenase, EC 1.6.1.1, 1.6.1.2, 1.6.1.3
   NAD+ + NADPH => NADH + NADP+  (cytosol)
   Genes: k141_177_212
   Rhea 11692, 11693; KEGG R00112; MetaNetX MNXR101898

6. Nitrite Reductase (NADH), EC 1.7.1.15, 1.7.1.4
   5 H+ + 3 NADH + Nitrite => 2 H2O + 3 NAD+ + Ammonium  (cytosol)
   Genes: k141_665_63
   Rhea 24628, 24629; KEGG R00787; MetaNetX MNXR102062

7. Pyruvate oxidase
   H2O + Pyruvate + Ubiquinone-8 => Acetate + CO2 + Ubiquinol-8  (cytosol)
   Genes: k141_177_67
   Rhea 29167, 29168; MetaNetX MNXR103067

8. Quinol monooxygenase (Ubiquinol-8)
   2 O2 + Ubiquinol-8 => 2 H+ + 2 Superoxide anion + Ubiquinone-8  (cytosol)
   Rhea 29175, 29176; MetaNetX MNXR103392

9. Tetrathionate Dehydrogenase Demethylmenaquinol 8 periplasm
   2-Demethylmenaquinol 8 [cytosol] + Tetrathionate [periplasm] => 2-Demethylmenaquinone 8 [cytosol] + 2 H+ [periplasm] + 2 Thiosulfate [periplasm]
   MetaNetX MNXR104780

10. NAD(P) transhydrogenase (periplasm), EC 1.6.1.1
   2 H+ [periplasm] + NADH [cytosol] + NADP+ [cytosol] => 2 H+ [cytosol] + NAD+ [cytosol] + NADPH [cytosol]
   Genes: k141_177_212
   MetaNetX MNXR104805

11. Thioredoxin reductase (NADPH), EC 1.6.4.5, 1.8.1.9
   H+ + NADPH + Oxidized thioredoxin => NADP+ + Reduced thioredoxin  (cytosol)
   Genes: k141_193_31 or k141_332_2 or k141_484_4 or k141_672_100 or k141_693_124 or (k141_193_31 and k141_484_4) or (k141_193_31 and k141_672_100) or (k141_332_2 and k141_484_4) or (k141_193_31 and k141_672_100 and k141_693_124)
   KEGG R02016; MetaNetX MNXR104766

Subsystem: Oxidative Phosphorylation